Metabolic pathways - Cornus florida (flowering dogwood) (part 3 of 3)
KEGG pathway cflo01100
Organism: Cornus florida (flowering dogwood) (Eukaryotes > Plants > Eudicots > Dogwood family)
Derived from the reference map by orthology, which does not show that the pathway is active here.
Only part of this genome's gene assignments is listed here.

## Further reactions
* (S)-Methylmalonate semialdehyde <=> Propanoyl-CoA. (S)-Methylmalonate semialdehyde + CoA + NAD+ <=> Propanoyl-CoA + CO2 + NADH + H+ (R00935, EC 1.2.1.27). Catalysed by malonate-semialdehyde dehydrogenase (acetylating) / methylmalonate-semialdehyde dehydrogenase: 132294216.
* (9Z,12Z,15Z)-Octadecatrienoic acid <=> Phosphatidylcholine. Phosphatidylcholine + H2O <=> 1-Acyl-sn-glycero-3-phosphocholine + (9Z,12Z,15Z)-Octadecatrienoic acid (R07859, EC 3.1.1.4). Catalysed by secretory phospholipase A2: 132279024.
* Phosphatidylcholine <=> Phosphatidate. Phosphatidylcholine + H2O <=> Phosphatidate + Choline (R01310, EC 3.1.4.4). Catalysed by phospholipase D3/4: 132304541.
* (9Z,12Z,15Z)-Octadecatrienoic acid <=> Phosphatidylcholine. Phosphatidylcholine + H2O <=> 2-Acyl-sn-glycero-3-phosphocholine + (9Z,12Z,15Z)-Octadecatrienoic acid (R07860, EC 3.1.1.32). Catalysed by phospholipase A1: 132279488.
* Phenylpyruvate <=> 2-Hydroxy-3-phenylpropenoate (R01378, EC 5.3.2.1). Catalysed by phenylpyruvate tautomerase: 132276945.
* 2-Phenylacetamide <=> Phenylacetic acid. 2-Phenylacetamide + H2O <=> Phenylacetic acid + Ammonia (R02540, EC 3.5.1.4). Catalysed by amidase: 132299724.
* 3-Fumarylpyruvate <=> Fumarate + Pyruvate. 3-Fumarylpyruvate + H2O <=> Fumarate + Pyruvate (R01085, EC 3.7.1.5). Catalysed by acylpyruvate hydrolase: 132275309.
* L-Phenylalanine <=> Phenethylamine. L-Phenylalanine <=> Phenethylamine + CO2 (R00699, EC 4.1.1.28). Catalysed by aromatic-L-amino-acid/L-tryptophan decarboxylase: 132306697.
* 3-(4-Hydroxyphenyl)pyruvate <=> 2-Hydroxy-3-(4-hydroxyphenyl)propenoate (R03342, EC 5.3.2.1). Catalysed by phenylpyruvate tautomerase: 132276945.
* Eriodictyol <=> Taxifolin. Eriodictyol + 2-Oxoglutarate + Oxygen <=> Taxifolin + Succinate + CO2 (R03640, EC 1.14.11.9). Catalysed by naringenin 3-dioxygenase: 132266597.
* Taxifolin <=> Dihydrokaempferol. Dihydrokaempferol + [Reduced NADPH---hemoprotein reductase] + Oxygen <=> Taxifolin + [Oxidized NADPH---hemoprotein reductase] + H2O (R03124, EC 1.14.14.82). Catalysed by flavonoid 3'-monooxygenase: 132280929.
* Caffeate <=> Ferulate. S-Adenosyl-L-methionine + Caffeate <=> S-Adenosyl-L-homocysteine + Ferulate (R03366, EC 2.1.1.68). Catalysed by caffeic acid 3-O-methyltransferase / acetylserotonin O-methyltransferase / flavone 3'-O-methyltransferase: 132282783.
* 5-Hydroxyferuloyl-CoA <=> Sinapoyl-CoA. 5-Hydroxyferuloyl-CoA + S-Adenosyl-L-methionine <=> Sinapoyl-CoA + S-Adenosyl-L-homocysteine (R06578, EC 2.1.1.104). Catalysed by caffeoyl-CoA O-methyltransferase: 132294097.
* Ferulate <=> 5-Hydroxyferulic acid. Ferulate + NADPH + H+ + Oxygen <=> 5-Hydroxyferulic acid + NADP+ + H2O (R07440, EC 1.14.13.-). Catalysed by ferulate-5-hydroxylase: 132266627.
* 5-Hydroxyferulic acid <=> Sinapate. S-Adenosyl-L-methionine + 5-Hydroxyferulic acid <=> S-Adenosyl-L-homocysteine + Sinapate (R02379, EC 2.1.1.68). Catalysed by caffeic acid 3-O-methyltransferase / acetylserotonin O-methyltransferase / flavone 3'-O-methyltransferase: 132282783.
* 4-Coumaryl alcohol <=> p-Hydroxyphenyl lignin (R04007, EC 1.11.1.7). Catalysed by peroxiredoxin 6: 132273392.
* 5-O-Caffeoylshikimic acid <=> Caffeate. 5-O-Caffeoylshikimic acid + H2O <=> Caffeate + Shikimate (R10701, EC 3.1.1.-). Catalysed by caffeoylshikimate esterase: 132284512.
* Coniferyl alcohol <=> Guaiacyl lignin (R02596, EC 1.11.1.7). Catalysed by peroxiredoxin 6: 132273392.
* Sinapyl alcohol <=> Syringyl lignin (R03919, EC 1.11.1.7). Catalysed by peroxiredoxin 6: 132273392.
* D-Ribulose 5-phosphate <=> D-Ribulose. ATP + D-Ribulose <=> ADP + D-Ribulose 5-phosphate (R01526, EC 2.7.1.47). Catalysed by D-ribulokinase: 132278493.
* GDP <=> GTP. GTP + Pyruvate <=> GDP + Phosphoenolpyruvate (R00430, EC 2.7.1.40). Catalysed by pyruvate kinase: 132285548.
* Guanine <=> GMP. GMP + Diphosphate <=> Guanine + 5-Phospho-alpha-D-ribose 1-diphosphate (R01229, EC 2.4.2.8). Catalysed by hypoxanthine phosphoribosyltransferase: 132274281.
* Xanthine <=> Xanthosine 5'-phosphate. Xanthosine 5'-phosphate + Diphosphate <=> Xanthine + 5-Phospho-alpha-D-ribose 1-diphosphate (R02142, EC 2.4.2.8). Catalysed by hypoxanthine phosphoribosyltransferase: 132274281.
* 1,7-Dimethylxanthine <=> 1,7-Dimethyluric acid. 1,7-Dimethylxanthine + Oxygen + H2O <=> 1,7-Dimethyluric acid + Hydrogen peroxide (R07977, EC 1.17.3.2). Catalysed by xanthine dehydrogenase/oxidase: 132311368.
* Tetrahydrofolate <=> 10-Formyltetrahydrofolate. 10-Formyltetrahydrofolate + H2O <=> Formate + Tetrahydrofolate (R00944, EC 3.5.1.10). Catalysed by formyltetrahydrofolate deformylase: 132282549.
* AMP <=> Adenine. AMP + Diphosphate <=> Adenine + 5-Phospho-alpha-D-ribose 1-diphosphate (R00190, EC 2.4.2.7). Catalysed by adenine phosphoribosyltransferase: 132283505, 132284995.
* dATP <=> dADP. dATP + Pyruvate <=> dADP + Phosphoenolpyruvate (R01138, EC 2.7.1.40). Catalysed by pyruvate kinase: 132285548.
* dADP <=> dAMP. ATP + dAMP <=> ADP + dADP (R01547, EC 2.7.4.3). Catalysed by adenylate kinase: 132304533.
* Sulfite <=> Sulfate. Sulfite + Oxygen + H2O <=> Sulfate + Hydrogen peroxide (R00533, EC 1.8.3.1). Catalysed by sulfite oxidase: 132315651.
* Phytyl diphosphate <=> Geranylgeranyl diphosphate. Geranylgeranyl diphosphate + 3 H+ + 3 NADPH <=> Phytyl diphosphate + 3 NADP+ (R02063, EC 1.3.1.83). Catalysed by geranylgeranyl diphosphate/geranylgeranyl-bacteriochlorophyllide a reductase: 132286951.
* 1-(5'-Phosphoribosyl)-5-amino-4-imidazolecarboxamide <=> 5-Amino-4-imidazolecarboxyamide. 1-(5'-Phosphoribosyl)-5-amino-4-imidazolecarboxamide + Diphosphate <=> 5-Amino-4-imidazolecarboxyamide + 5-Phospho-alpha-D-ribose 1-diphosphate (R04378, EC 2.4.2.7). Catalysed by adenine phosphoribosyltransferase: 132283505, 132284995.
* IMP <=> Hypoxanthine. IMP + Diphosphate <=> Hypoxanthine + 5-Phospho-alpha-D-ribose 1-diphosphate (R01132, EC 2.4.2.8). Catalysed by hypoxanthine phosphoribosyltransferase: 132274281.
* D-Fructose 1-phosphate <=> Glycerone phosphate. D-Fructose 1-phosphate <=> Glycerone phosphate + D-Glyceraldehyde (R02568, EC 4.1.2.13). Catalysed by fructose-bisphosphate aldolase, class I: 132302569.
* alpha-D-Glucose <=> beta-D-Glucose (R01602, EC 5.1.3.3). Catalysed by aldose 1-epimerase: 132282299.
* Uridine <=> Uracil. Uridine + H2O <=> Uracil + D-Ribose (R01080, EC 3.2.2.3). Catalysed by uridine nucleosidase: 132268186.
* (S)-2,3,4,5-Tetrahydropyridine-2-carboxylate <=> L-Pipecolate. L-Pipecolate + Oxygen <=> (S)-2,3,4,5-Tetrahydropyridine-2-carboxylate + Hydrogen peroxide (R02204, EC 1.5.3.7). Catalysed by sarcosine oxidase / L-pipecolate oxidase: 132285335.
* L-Serine <=> D-Serine (R00589, EC 5.1.1.18). Catalysed by serine racemase: 132307906.
* Chitin <=> N-Acetyl-D-glucosamine. Chitin + H2O <=> N-Acetyl-D-glucosamine + Chitin (R01206, EC 3.2.1.14). Catalysed by basic endochitinase B: 132293799.
* Chitin <=> Chitobiose. Chitin + H2O <=> Chitobiose + Chitin (R02334, EC 3.2.1.14). Catalysed by basic endochitinase B: 132293799.
* Protoporphyrin <=> Magnesium protoporphyrin. ATP + Protoporphyrin + Magnesium cation + H2O <=> ADP + Orthophosphate + Magnesium protoporphyrin + 2 H+ (R03877, EC 6.6.1.1). Catalysed by magnesium chelatase subunit H: 132313590; magnesium chelatase subunit D: 132311466.
* Links NADPH + Magnesium protoporphyrin monomethyl ester and NADP+ + Divinylprotochlorophyllide. Magnesium protoporphyrin monomethyl ester + 3 NADPH + 3 H+ + 3 Oxygen <=> Divinylprotochlorophyllide + 3 NADP+ + 5 H2O (R10068, EC 1.14.13.81). Catalysed by magnesium-protoporphyrin IX monomethyl ester (oxidative) cyclase: 132313485.
* Chlorophyllide <=> Chlorophyll a. Chlorophyll a + H2O <=> Chlorophyllide + Phytol (R05618, EC 3.1.1.14). Catalysed by chlorophyllase: 132298563.
* Chlorophyllide <=> Chlorophyll a. Chlorophyllide + Phytyl diphosphate <=> Chlorophyll a + Diphosphate (R06284, EC 2.5.1.62). Catalysed by chlorophyll/bacteriochlorophyll a synthase: 132313318.
* Chlorophyllide <=> 7(1)-Hydroxychlorophyllide a. Chlorophyllide + Oxygen + NADPH + H+ <=> 7(1)-Hydroxychlorophyllide a + H2O + NADP+ (R08203, EC 1.14.13.122). Catalysed by chlorophyllide a oxygenase: 132273716.
* 7(1)-Hydroxychlorophyllide a <=> Chlorophyllide b. 7(1)-Hydroxychlorophyllide a + Oxygen + NADPH + H+ <=> Chlorophyllide b + 2 H2O + NADP+ (R08204, EC 1.14.13.122). Catalysed by chlorophyllide a oxygenase: 132273716.
* Riboflavin <=> FMN. FMN + H2O <=> Riboflavin + Orthophosphate (R00548, EC 3.1.3.102, 3.1.3.2). Catalysed by tartrate-resistant acid phosphatase type 5: 132285905; riboflavin kinase / FMN hydrolase: 132306357.
* Thiamin diphosphate <=> Thiamin monophosphate. Thiamin diphosphate + H2O <=> Thiamin monophosphate + Orthophosphate (R00615, EC 3.6.1.15). Catalysed by nucleoside-triphosphatase: 132283881.
* 1-Phosphatidyl-D-myo-inositol <=> Inositol 1-phosphate. 1-Phosphatidyl-D-myo-inositol + H2O <=> Inositol 1-phosphate + 1,2-Diacyl-sn-glycerol (R03332, EC 3.1.4.11). Catalysed by phosphatidylinositol phospholipase C, delta: 132307196.
* Inositol 1-phosphate <=> myo-Inositol. Inositol 1-phosphate + H2O <=> myo-Inositol + Orthophosphate (R01185, EC 3.1.3.25). Catalysed by myo-inositol-1(or 4)-monophosphatase: 132268377.
* myo-Inositol + CDP-diacylglycerol <=> 1-Phosphatidyl-D-myo-inositol. CDP-diacylglycerol + myo-Inositol <=> CMP + 1-Phosphatidyl-D-myo-inositol (R01802, EC 2.7.8.11). Catalysed by CDP-diacylglycerol--inositol 3-phosphatidyltransferase: 132274541.
* 1-Phosphatidyl-D-myo-inositol <=> 1-Phosphatidyl-1D-myo-inositol 3-phosphate. ATP + 1-Phosphatidyl-D-myo-inositol <=> ADP + 1-Phosphatidyl-1D-myo-inositol 3-phosphate (R03362, EC 2.7.1.137). Catalysed by phosphatidylinositol 3-kinase: 132303070.
* (GlcN)1 (Ino(acyl)-P)1 (Man)4 (EtN)1 (P)1 <=> (GlcN)1 (Ino(acyl)-P)1 (Man)4 (EtN)2 (P)2. Phosphatidylethanolamine + G00140 <=> 1,2-Diacyl-sn-glycerol + G00141 (R05923, EC 2.7.-.-). Catalysed by GPI ethanolamine phosphate transferase 2/3 subunit F: 132285394.
* (GlcN)1 (Ino(acyl)-P)1 (Man)4 (EtN)2 (P)2 <=> (GlcN)1 (Ino(acyl)-P)1 (Man)4 (EtN)3 (P)3. Phosphatidylethanolamine + G00141 <=> 1,2-Diacyl-sn-glycerol + G00151 (R05924, EC 2.7.-.-). Catalysed by GPI ethanolamine phosphate transferase 2/3 subunit F: 132285394.
* UDP-glucose <=> alpha,alpha'-Trehalose 6-phosphate. UDP-glucose + alpha-D-Glucose 6-phosphate <=> UDP + alpha,alpha'-Trehalose 6-phosphate (R02737, EC 2.4.1.15). Catalysed by trehalose 6-phosphate synthase/phosphatase: 132303030, 132303552.
* alpha,alpha'-Trehalose 6-phosphate <=> alpha,alpha-Trehalose. alpha,alpha'-Trehalose 6-phosphate + H2O <=> alpha,alpha-Trehalose + Orthophosphate (R02778, EC 3.1.3.12). Catalysed by trehalose 6-phosphate synthase/phosphatase: 132303030, 132303552.
* 1,3-beta-D-Glucan <=> D-Glucose. 1,3-beta-D-Glucan + H2O <=> D-Glucose + 1,3-beta-D-Glucan (R00308, EC 3.2.1.39). Catalysed by glucan endo-1,3-beta-glucosidase 5/6: 132276914.
* (GlcNAc)3 (LFuc)1 (Man)3 (Asn)1 <=> (GlcNAc)3 (LFuc)2 (Man)3. GDP-L-fucose + G10770 <=> GDP + G05477 (R11318, EC 2.4.1.214). Catalysed by glycoprotein 3-alpha-L-fucosyltransferase: 132294084.
* (GlcNAc)4 (Man)3 (Xyl)1 (Asn)1 <=> (GlcNAc)4 (LFuc)1 (Man)3 (Xyl)1 (Asn)1. GDP-L-fucose + G00179 <=> GDP + G13056 (R09318, EC 2.4.1.214). Catalysed by glycoprotein 3-alpha-L-fucosyltransferase: 132294084.
* (Indol-3-yl)acetamide <=> Indole-3-acetate. (Indol-3-yl)acetamide + H2O <=> Indole-3-acetate + Ammonia (R03096, EC 3.5.1.4). Catalysed by amidase: 132299724.
* Nicotinate D-ribonucleotide <=> Deamino-NAD+. Deamino-NAD+ + H2O <=> AMP + Nicotinate D-ribonucleotide (R03004, EC 3.6.1.22). Catalysed by NAD+ diphosphatase: 132277271.
* Nicotinate D-ribonucleoside <=> Nicotinate. Nicotinate D-ribonucleoside + H2O <=> Nicotinate + D-Ribose (R10046, EC 3.2.2.3). Catalysed by uridine nucleosidase: 132268186.
* dGDP <=> dGTP. dGTP + Pyruvate <=> dGDP + Phosphoenolpyruvate (R01858, EC 2.7.1.40). Catalysed by pyruvate kinase: 132285548.
* 1,4-beta-D-Mannan <=> D-Mannose. 1,4-beta-D-Mannan + (n-1) H2O <=> n D-Mannose (R01332, EC 3.2.1.78). Catalysed by mannan endo-1,4-beta-mannosidase: 132285599.
* Ascorbate <=> Dehydroascorbate. Ascorbate + Hydrogen peroxide <=> Dehydroascorbate + 2 H2O (R00644, EC 1.11.1.11). Catalysed by L-ascorbate peroxidase: 132307016.
* Ascorbate <=> Monodehydroascorbate. 2 Ascorbate + Hydrogen peroxide <=> 2 Monodehydroascorbate + 2 H2O (R09540, EC 1.11.1.11). Catalysed by L-ascorbate peroxidase: 132307016.
* 4-Guanidinobutanamide <=> 4-Guanidinobutanoate. 4-Guanidinobutanamide + H2O <=> 4-Guanidinobutanoate + Ammonia (R03180, EC 3.5.1.4). Catalysed by amidase: 132299724.
* N-Formyl-4-amino-5-aminomethyl-2-methylpyrimidine <=> 4-Amino-5-aminomethyl-2-methylpyrimidine. N-Formyl-4-amino-5-aminomethyl-2-methylpyrimidine + H2O <=> 4-Amino-5-aminomethyl-2-methylpyrimidine + Formate (R11313, EC 3.5.1.-). Catalysed by formylaminopyrimidine deformylase / aminopyrimidine aminohydrolase: 132293250.
* 4-Amino-5-aminomethyl-2-methylpyrimidine <=> 4-Amino-5-hydroxymethyl-2-methylpyrimidine. 4-Amino-5-aminomethyl-2-methylpyrimidine + H2O <=> 4-Amino-5-hydroxymethyl-2-methylpyrimidine + Ammonia (R09993, EC 3.5.99.-). Catalysed by formylaminopyrimidine deformylase / aminopyrimidine aminohydrolase: 132293250; thiamine phosphate phosphatase / amino-HMP aminohydrolase: 132311685.
* Biotin <=> Biotinyl-5'-AMP. ATP + Biotin <=> Diphosphate + Biotinyl-5'-AMP (R01074, EC 6.3.4.10, 6.3.4.11, 6.3.4.15, 6.3.4.9). Catalysed by biotin---protein ligase: 132274580.
* Biotinyl-5'-AMP <=> Holo-[carboxylase]. Biotinyl-5'-AMP + Apo-[carboxylase] <=> AMP + Holo-[carboxylase] (R05145, EC 6.3.4.10, 6.3.4.11, 6.3.4.15, 6.3.4.9). Catalysed by biotin---protein ligase: 132274580.
* Urea <=> HCO3-. Urea + 2 H2O <=> HCO3- + 2 Ammonia (R13420, EC 3.5.1.5). Catalysed by urease: 132304182.
* O-Acetyl-L-serine <=> S-Sulfo-L-cysteine. O-Acetyl-L-serine + Thiosulfate <=> S-Sulfo-L-cysteine + Acetate (R03132, EC 2.5.1.144). Catalysed by S-sulfo-L-cysteine synthase (O-acetyl-L-serine-dependent): 132313465.
* Apigenin <=> Luteolin. Apigenin + [Reduced NADPH---hemoprotein reductase] + Oxygen <=> Luteolin + [Oxidized NADPH---hemoprotein reductase] + H2O (R06537, EC 1.14.14.82). Catalysed by flavonoid 3'-monooxygenase: 132280929.
* Very-long-chain acyl-CoA <=> Very-long-chain trans-2,3-dehydroacyl-CoA. Very-long-chain acyl-CoA + NADP+ <=> Very-long-chain trans-2,3-dehydroacyl-CoA + NADPH + H+ (R10828, EC 1.3.1.93). Catalysed by very-long-chain enoyl-CoA reductase: 132312045.
* Sphinganine <=> Sphinganine 1-phosphate. ATP + Sphinganine <=> ADP + Sphinganine 1-phosphate (R02976, EC 2.7.1.91). Catalysed by sphingosine kinase: 132266507.
* Sphinganine 1-phosphate <=> Ethanolamine phosphate. Sphinganine 1-phosphate <=> Ethanolamine phosphate + Hexadecanal (R02464, EC 4.1.2.27). Catalysed by sphinganine-1-phosphate aldolase: 132303412.
* N-Acylsphingosine <=> Glucosylceramide. Glucosylceramide + H2O <=> D-Glucose + N-Acylsphingosine (R01498, EC 3.2.1.45). Catalysed by non-lysosomal glucosylceramidase: 132274865.
* S-(Hydroxymethyl)glutathione <=> S-Formylglutathione. S-(Hydroxymethyl)glutathione + NAD+ <=> S-Formylglutathione + NADH + H+ (R06983, EC 1.1.1.284). Catalysed by S-(hydroxymethyl)glutathione dehydrogenase / alcohol dehydrogenase: 132306700.
* S-Formylglutathione <=> Formate. S-Formylglutathione + H2O <=> Formate + Glutathione (R00527, EC 3.1.2.12). Catalysed by S-formylglutathione hydrolase: 132291363.
* 5-Oxoproline <=> L-Glutamate. ATP + 5-Oxoproline + 2 H2O <=> ADP + Orthophosphate + L-Glutamate (R00251, EC 3.5.2.9). Catalysed by 5-oxoprolinase (ATP-hydrolysing): 132293515.
* Propanoate <=> Propanoyl-CoA. ATP + Propanoate + CoA <=> AMP + Diphosphate + Propanoyl-CoA (R00925, EC 6.2.1.1). Catalysed by acetyl-CoA synthetase: 132286918.
* 1D-myo-Inositol 1,4-bisphosphate <=> myo-Inositol 4-phosphate. 1D-myo-Inositol 1,4-bisphosphate + H2O <=> myo-Inositol 4-phosphate + Orthophosphate (R03393, EC 3.1.3.57). Catalysed by 3'(2'), 5'-bisphosphate nucleotidase / inositol polyphosphate 1-phosphatase: 132300432.
* myo-Inositol 4-phosphate <=> myo-Inositol. myo-Inositol 4-phosphate + H2O <=> myo-Inositol + Orthophosphate (R01186, EC 3.1.3.25). Catalysed by myo-inositol-1(or 4)-monophosphatase: 132268377.
* D-myo-Inositol 1,4,5-trisphosphate <=> 1D-myo-Inositol 1,4,5,6-tetrakisphosphate. ATP + D-myo-Inositol 1,4,5-trisphosphate <=> ADP + 1D-myo-Inositol 1,4,5,6-tetrakisphosphate (R05800, EC 2.7.1.151). Catalysed by inositol-polyphosphate multikinase: 132284604.
* 1D-myo-Inositol 1,4,5,6-tetrakisphosphate <=> 1D-myo-Inositol 1,3,4,5,6-pentakisphosphate. ATP + 1D-myo-Inositol 1,4,5,6-tetrakisphosphate <=> ADP + 1D-myo-Inositol 1,3,4,5,6-pentakisphosphate (R05801, EC 2.7.1.151). Catalysed by inositol-polyphosphate multikinase: 132284604.
* Agmatine <=> N-Carbamoylputrescine. Agmatine + H2O <=> N-Carbamoylputrescine + Ammonia (R01416, EC 3.5.3.12). Catalysed by agmatine deiminase: 132282291.
* N-Carbamoylputrescine <=> Putrescine. N-Carbamoylputrescine + H2O <=> Putrescine + CO2 + Ammonia (R01152, EC 3.5.1.53). Catalysed by N-carbamoylputrescine amidase: 132270484.
* Spermidine <=> 1,3-Diaminopropane + 4-Aminobutyraldehyde. Spermidine + Oxygen + H2O <=> 1,3-Diaminopropane + 4-Aminobutyraldehyde + Hydrogen peroxide (R01914, EC 1.5.3.14). Catalysed by polyamine oxidase: 132295076.
* Spermidine <=> Putrescine. Spermidine + Oxygen + H2O <=> Putrescine + 3-Aminopropanal + Hydrogen peroxide (R09077, EC 1.5.3.17). Catalysed by polyamine oxidase: 132311144.
* 3,4-Dihydroxymandelaldehyde <=> 3,4-Dihydroxyphenylethyleneglycol. 3,4-Dihydroxyphenylethyleneglycol + NAD+ <=> 3,4-Dihydroxymandelaldehyde + NADH + H+ (R04880, EC 1.1.1.1). Catalysed by S-(hydroxymethyl)glutathione dehydrogenase / alcohol dehydrogenase: 132306700.
* 3'-Phosphoadenylyl sulfate <=> Adenylyl sulfate. 3'-Phosphoadenylyl sulfate + H2O <=> Adenylyl sulfate + Orthophosphate (R00508, EC 3.1.3.7). Catalysed by 3'(2'), 5'-bisphosphate nucleotidase / inositol polyphosphate 1-phosphatase: 132300432.
* Raffinose <=> Stachyose. alpha-D-Galactosyl-(1->3)-1D-myo-inositol + Raffinose <=> myo-Inositol + Stachyose (R03418, EC 2.4.1.67). Catalysed by stachyose synthetase: 132293213, 132301088.
* sn-Glycerol 3-phosphate <=> Glycerol. sn-Glycerol 3-phosphate + H2O <=> Glycerol + Orthophosphate (R00841, EC 3.1.3.21). Catalysed by (DL)-glycerol-3-phosphatase: 132278499.
* sn-Glycerol 3-phosphate <=> Glycerone phosphate. sn-Glycerol 3-phosphate + FAD <=> Glycerone phosphate + FADH2 (R00848, EC 1.1.5.3). Catalysed by glycerol-3-phosphate dehydrogenase: 132271094.
* 1-Organyl-2-lyso-sn-glycero-3-phosphocholine <=> 1-Radyl-2-acyl-sn-glycero-3-phosphocholine. 1-Radyl-2-acyl-sn-glycero-3-phosphocholine + H2O <=> 1-Organyl-2-lyso-sn-glycero-3-phosphocholine + Carboxylate (R07387, EC 3.1.1.4). Catalysed by secretory phospholipase A2: 132279024.
* 1,2-Diacyl-sn-glycerol <=> Phosphatidate. ATP + 1,2-Diacyl-sn-glycerol <=> ADP + Phosphatidate (R02240, EC 2.7.1.107). Catalysed by diacylglycerol kinase (ATP): 132287011.
* 1,2-Diacyl-sn-glycerol <=> Triacylglycerol. Phospholipid + 1,2-Diacyl-sn-glycerol <=> Lysophospholipid + Triacylglycerol (R05333, EC 2.3.1.158). Catalysed by phospholipid:diacylglycerol acyltransferase: 132277075.
* 1,2-Diacyl-3-beta-D-galactosyl-sn-glycerol <=> Digalactosyl-diacylglycerol. 1,2-Diacyl-3-beta-D-galactosyl-sn-glycerol + UDP-alpha-D-galactose <=> Digalactosyl-diacylglycerol + UDP (R04469, EC 2.4.1.241). Catalysed by digalactosyldiacylglycerol synthase: 132293222.
* 1,2-Diacyl-3-beta-D-galactosyl-sn-glycerol <=> 1,2-Diacyl-3-O-[beta-D-galactosyl-(1->6)-beta-D-galactosyl]-sn-glycerol. 2 1,2-Diacyl-3-beta-D-galactosyl-sn-glycerol <=> 1,2-Diacyl-3-O-[beta-D-galactosyl-(1->6)-beta-D-galactosyl]-sn-glycerol + 1,2-Diacyl-sn-glycerol (R04472, EC 2.4.1.184). Catalysed by galactolipid galactosyltransferase: 132274673.
* delta-Carotene <=> epsilon-Carotene (R07840, EC 5.5.1.18). Catalysed by lycopene epsilon-cyclase: 132275949.
* Phytic acid <=> 1-Diphosinositol pentakisphosphate. ATP + Phytic acid <=> ADP + 1-Diphosinositol pentakisphosphate (R05799, EC 2.7.4.24). Catalysed by inositol-hexakisphosphate/diphosphoinositol-pentakisphosphate 1-kinase: 132315872.
* 5-PP-InsP5 <=> 1D-myo-Inositol 1,5-bis(diphosphate) 2,3,4,6-tetrakisphosphate. ATP + 5-PP-InsP5 <=> ADP + 1D-myo-Inositol 1,5-bis(diphosphate) 2,3,4,6-tetrakisphosphate (R08964, EC 2.7.4.24). Catalysed by inositol-hexakisphosphate/diphosphoinositol-pentakisphosphate 1-kinase: 132315872.
* Phosphatidylethanolamine <=> Phosphatidate. Phosphatidylethanolamine + H2O <=> Ethanolamine + Phosphatidate (R02051, EC 3.1.4.4). Catalysed by phospholipase D3/4: 132304541.
* Phosphatidylethanolamine <=> Phosphatidylserine. Phosphatidylethanolamine + L-Serine <=> Phosphatidylserine + Ethanolamine (R07376, EC 2.7.8.29). Catalysed by phosphatidylserine synthase 2: 132295400.
* Phosphatidylglycerophosphate <=> Phosphatidylglycerol. Phosphatidylglycerophosphate + H2O <=> Phosphatidylglycerol + Orthophosphate (R02029, EC 3.1.3.27). Catalysed by phosphatidylglycerophosphatase: 132309003.
* Glutathione disulfide <=> Glutathione. 2 Glutathione + ROOH <=> Glutathione disulfide + H2O + ROH (R12578, EC 1.11.1.27). Catalysed by peroxiredoxin 6: 132273392.
* Dolichyl diphosphate <=> Dolichyl phosphate. Dolichyl diphosphate + H2O <=> Dolichyl phosphate + Orthophosphate (R01004, EC 3.6.1.43). Catalysed by dolichyldiphosphatase: 132293440.
* Formamide <=> Ammonia. Formamide + H2O <=> Formate + Ammonia (R00524, EC 3.5.1.49). Catalysed by formamidase: 132266982.
* Ethanol <=> Acetaldehyde. Ethanol + NAD+ <=> Acetaldehyde + NADH + H+ (R00754, EC 1.1.1.1). Catalysed by S-(hydroxymethyl)glutathione dehydrogenase / alcohol dehydrogenase: 132306700.
* Dolichyl phosphate D-mannose <=> GDP-mannose + Dolichyl phosphate. GDP-mannose + Dolichyl phosphate <=> GDP + Dolichyl phosphate D-mannose (R01009, EC 2.4.1.83). Catalysed by dolichol phosphate-mannose biosynthesis regulatory protein: 132303573.
* ADP-ribose <=> D-Ribose 5-phosphate. ADP-ribose + H2O <=> AMP + D-Ribose 5-phosphate (R01054, EC 3.6.1.13, 3.6.1.53). Catalysed by manganese-dependent ADP-ribose/CDP-alcohol diphosphatase: 132303787.
* L-Asparagine <=> 3-Cyano-L-alanine. L-Asparagine <=> 3-Cyano-L-alanine + H2O (R01267, EC 3.5.5.4, 4.2.1.65). Catalysed by beta-cyano-L-alanine hydratase/nitrilase: 132270585.
* Nicotinamide-beta-riboside <=> Nicotinamide. Nicotinamide-beta-riboside + H2O <=> Nicotinamide + D-Ribose (R01273, EC 3.2.2.3). Catalysed by uridine nucleosidase: 132268186.
* 2-Oxosuccinamate <=> Oxaloacetate. 2-Oxosuccinamate + H2O <=> Oxaloacetate + Ammonia (R00348, EC 3.5.1.3). Catalysed by omega-amidase: 132275976.
* Acyl-[acyl-carrier protein] <=> trans-2,3-Dehydroacyl-[acyl-carrier protein]. Acyl-[acyl-carrier protein] + NADP+ <=> trans-2,3-Dehydroacyl-[acyl-carrier protein] + NADPH + H+ (R01404, EC 1.3.1.-). Catalysed by mitochondrial enoyl-[acyl-carrier protein] reductase / trans-2-enoyl-CoA reductase: 132269512.
* Butanoic acid <=> Butanoyl-CoA. ATP + Butanoic acid + CoA <=> AMP + Diphosphate + Butanoyl-CoA (R01176, EC 6.2.1.2). Catalysed by acetate/butyrate---CoA ligase: 132299903.
* Pyridoxal <=> Pyridoxine. Pyridoxine + NADP+ <=> Pyridoxal + NADPH + H+ (R01708, EC 1.1.1.65). Catalysed by pyridoxine 4-dehydrogenase: 132271565.
* Arachidonate <=> Phosphatidylcholine. Phosphatidylcholine + H2O <=> 1-Acyl-sn-glycero-3-phosphocholine + Arachidonate (R01317, EC 3.1.1.4). Catalysed by secretory phospholipase A2: 132279024.
* Nicotinamide D-ribonucleotide <=> NAD+. NAD+ + H2O <=> AMP + Nicotinamide D-ribonucleotide (R00103, EC 3.6.1.22). Catalysed by NAD+ diphosphatase: 132277271.
* (R)-S-Lactoylglutathione <=> Methylglyoxal. (R)-S-Lactoylglutathione <=> Glutathione + Methylglyoxal (R02530, EC 4.4.1.5). Catalysed by lactoylglutathione lyase: 132267185, 132277178, 132308329.
* beta-D-Fructose 2,6-bisphosphate <=> beta-D-Fructose 6-phosphate. beta-D-Fructose 2,6-bisphosphate + H2O <=> beta-D-Fructose 6-phosphate + Orthophosphate (R02731, EC 3.1.3.46). Catalysed by 6-phosphofructo-2-kinase / fructose-2,6-biphosphatase 3: 132307213.
* Leukotriene B4 <=> Leukotriene A4. Leukotriene A4 + H2O <=> Leukotriene B4 (R03057, EC 3.3.2.6). Catalysed by leukotriene-A4 hydrolase: 132271020.
* Carbamate <=> Carbamoyl phosphate. ATP + Carbamate <=> ADP + Carbamoyl phosphate (R01395, EC 6.3.5.5). Catalysed by carbamoyl-phosphate synthase large subunit: 132306999; carbamoyl-phosphate synthase small subunit: 132282781.
* Linoleate <=> Phosphatidylcholine. Phosphatidylcholine + H2O <=> 1-Acyl-sn-glycero-3-phosphocholine + Linoleate (R07064, EC 3.1.1.4). Catalysed by secretory phospholipase A2: 132279024.
* Tryparedoxin <=> Tryparedoxin disulfide. 2'-Deoxyribonucleoside diphosphate + Tryparedoxin disulfide + H2O <=> Ribonucleoside diphosphate + Tryparedoxin (R08363, EC 1.17.4.1). Catalysed by ribonucleoside-diphosphate reductase subunit M1: 132283552.
* Protein lysine <=> Protein N6-methyl-L-lysine. Protein lysine + S-Adenosyl-L-methionine <=> Protein N6-methyl-L-lysine + S-Adenosyl-L-homocysteine (R03875, EC 2.1.1.354). Catalysed by [histone H3]-lysine4 N-trimethyltransferase ATXR3: 132307328.
* Protein N6-methyl-L-lysine <=> Protein N6,N6-dimethyl-L-lysine. S-Adenosyl-L-methionine + Protein N6-methyl-L-lysine <=> S-Adenosyl-L-homocysteine + Protein N6,N6-dimethyl-L-lysine (R04866, EC 2.1.1.354). Catalysed by [histone H3]-lysine4 N-trimethyltransferase ATXR3: 132307328.
* Protein N6,N6-dimethyl-L-lysine <=> Protein N6,N6,N6-trimethyl-L-lysine. S-Adenosyl-L-methionine + Protein N6,N6-dimethyl-L-lysine <=> S-Adenosyl-L-homocysteine + Protein N6,N6,N6-trimethyl-L-lysine (R04867, EC 2.1.1.354). Catalysed by [histone H3]-lysine4 N-trimethyltransferase ATXR3: 132307328.
* Glutaminyl-tRNA <=> L-Glutamyl-tRNA(Gln). Glutaminyl-tRNA + L-Glutamate + Orthophosphate + ADP <=> L-Glutamyl-tRNA(Gln) + L-Glutamine + ATP + H2O (R03905, EC 6.3.5.7). Catalysed by aspartyl-tRNA(Asn)/glutamyl-tRNA(Gln) amidotransferase subunit B: 132299925.
* 3-Hydroxyisovaleryl-CoA <=> 3-Methylcrotonyl-CoA. 3-Hydroxyisovaleryl-CoA <=> 3-Methylcrotonyl-CoA + H2O (R04137, EC 4.2.1.17). Catalysed by enoyl-CoA hydratase: 132291130.
* (2S,3S)-3-Hydroxy-2-methylbutanoyl-CoA <=> 2-Methylbut-2-enoyl-CoA. (2S,3S)-3-Hydroxy-2-methylbutanoyl-CoA <=> 2-Methylbut-2-enoyl-CoA + H2O (R04204, EC 4.2.1.17). Catalysed by enoyl-CoA hydratase: 132291130.
* 2-Methylbut-2-enoyl-CoA <=> (S)-2-Methylbutanoyl-CoA. (S)-2-Methylbutanoyl-CoA + Acceptor <=> 2-Methylbut-2-enoyl-CoA + Reduced acceptor (R03172, EC 1.3.8.7). Catalysed by acyl-CoA dehydrogenase: 132293933.
* O-1-Alk-1-enyl-2-acyl-sn-glycero-3-phosphoethanolamine <=> 2-Acyl-1-(1-alkenyl)-sn-glycero-3-phosphate. O-1-Alk-1-enyl-2-acyl-sn-glycero-3-phosphoethanolamine + H2O <=> 2-Acyl-1-(1-alkenyl)-sn-glycero-3-phosphate + Ethanolamine (R07385, EC 3.1.4.4). Catalysed by phospholipase D3/4: 132304541.
* 5-Hydroxykynurenamine <=> 5-Hydroxykynurenine. 5-Hydroxykynurenamine + CO2 <=> 5-Hydroxykynurenine (R04909, EC 4.1.1.28). Catalysed by aromatic-L-amino-acid/L-tryptophan decarboxylase: 132306697.
* L-Selenocystathionine <=> Selenohomocysteine. L-Selenocystathionine + H2O <=> Selenohomocysteine + Ammonia + Pyruvate (R04941, EC 4.4.1.13). Catalysed by cysteine-S-conjugate beta-lyase: 132313539.
* trans-3-Chloroallyl aldehyde <=> trans-3-Chloro-2-propene-1-ol. trans-3-Chloro-2-propene-1-ol + NAD+ <=> trans-3-Chloroallyl aldehyde + NADH + H+ (R05233, EC 1.1.1.1). Catalysed by S-(hydroxymethyl)glutathione dehydrogenase / alcohol dehydrogenase: 132306700.
* cis-3-Chloroallyl aldehyde <=> cis-3-Chloro-2-propene-1-ol. cis-3-Chloro-2-propene-1-ol + NAD+ <=> cis-3-Chloroallyl aldehyde + NADH + H+ (R05234, EC 1.1.1.1). Catalysed by S-(hydroxymethyl)glutathione dehydrogenase / alcohol dehydrogenase: 132306700.
* L-Allothreonine <=> Glycine. L-Allothreonine <=> Glycine + Acetaldehyde (R06171, EC 4.1.2.48). Catalysed by threonine aldolase: 132311716.
* Kaempferol <=> Quercetin. Kaempferol + [Reduced NADPH---hemoprotein reductase] + Oxygen <=> Quercetin + [Oxidized NADPH---hemoprotein reductase] + H2O (R06538, EC 1.14.14.82). Catalysed by flavonoid 3'-monooxygenase: 132280929.
* 1-(1-Alkenyl)-sn-glycero-3-phosphoethanolamine <=> O-1-Alk-1-enyl-2-acyl-sn-glycero-3-phosphoethanolamine. O-1-Alk-1-enyl-2-acyl-sn-glycero-3-phosphoethanolamine + H2O <=> 1-(1-Alkenyl)-sn-glycero-3-phosphoethanolamine + Carboxylate (R07379, EC 3.1.1.4). Catalysed by secretory phospholipase A2: 132279024.
* Typhasterol <=> Castasterone. Typhasterol + NADPH + H+ + Oxygen <=> Castasterone + NADP+ + H2O (R07470, EC 1.14.-.-). Catalysed by typhasterol/6-deoxotyphasterol 2alpha-hydroxylase: 132282952.
* 9-cis-Retinol <=> 9-cis-Retinal. 9-cis-Retinol + NADP+ <=> 9-cis-Retinal + NADPH + H+ (R08383, EC 1.1.1.-). Catalysed by dehydrogenase/reductase SDR family member 4: 132267422.
* N-Acetyl-D-galactosamine <=> N-Acetyl-alpha-D-galactosamine 1-phosphate. N-Acetyl-D-galactosamine + ATP <=> N-Acetyl-alpha-D-galactosamine 1-phosphate + ADP (R08967, EC 2.7.1.157). Catalysed by N-acetylgalactosamine kinase: 132275372.
* Chlorophyll b <=> Chlorophyllide b. Chlorophyllide b + Phytyl diphosphate <=> Chlorophyll b + Diphosphate (R09067, EC 2.5.1.62). Catalysed by chlorophyll/bacteriochlorophyll a synthase: 132313318.
* Chlorophyll b <=> Chlorophyllide b. Chlorophyll b + H2O <=> Chlorophyllide b + Phytol (R09068, EC 3.1.1.14). Catalysed by chlorophyllase: 132298563.
* 7(1)-Hydroxychlorophyll a <=> Chlorophyll a. 7(1)-Hydroxychlorophyll a + 2 Reduced ferredoxin + 2 H+ <=> Chlorophyll a + 2 Oxidized ferredoxin + H2O (R09071, EC 1.17.7.2). Catalysed by 7-hydroxymethyl chlorophyll a reductase: 132274918.
* Very-long-chain (3R)-3-hydroxyacyl-CoA <=> Very-long-chain trans-2,3-dehydroacyl-CoA. Very-long-chain (3R)-3-hydroxyacyl-CoA <=> Very-long-chain trans-2,3-dehydroacyl-CoA + H2O (R10827, EC 4.2.1.134). Catalysed by very-long-chain (3R)-3-hydroxyacyl-CoA dehydratase: 132267107.
* (S)-2-Aminobutanoate <=> 2-Oxobutanoate. L-Alanine + 2-Oxobutanoate <=> Pyruvate + (S)-2-Aminobutanoate (R10992, EC 2.6.1.44). Catalysed by alanine-glyoxylate transaminase / (R)-3-amino-2-methylpropionate-pyruvate transaminase: 132283485.
* (S)-2-Aminobutanoate <=> gamma-L-Glutamyl-L-2-aminobutyrate. ATP + L-Glutamate + (S)-2-Aminobutanoate <=> ADP + Orthophosphate + gamma-L-Glutamyl-L-2-aminobutyrate (R10993, EC 6.3.2.2). Catalysed by glutamate---cysteine ligase: 132281175.
* Acyl-[acyl-carrier protein] + Malonyl-[acyl-carrier protein] <=> 3-Oxoacyl-[acyl-carrier protein] + CO2 + Acyl-carrier protein (R02768, EC 2.3.1.179). Catalysed by 3-oxoacyl-[acyl-carrier-protein] synthase II: 132314153.

## Other genes on the map
* 132300354: ubiquinol-cytochrome c reductase subunit 6 [K00416]
* 132308281: F-type H+-transporting ATPase subunit gamma [K02115]
* 132291006: F-type H+-transporting ATPase subunit a [K02126]
* 132292859: ATP synthase subunit alpha, mitochondrial [K02132]
* 132284578: F-type H+-transporting ATPase subunit epsilon [K02135]
* 132282336: F-type H+-transporting ATPase subunit gamma [K02136]
* 132306993: F-type H+-transporting ATPase subunit d [K02138]
* 132271064: V-type H+-transporting ATPase subunit G [K02152]
* 132269312: cytochrome c oxidase subunit 3 [K02262]
* 132279571: cytochrome c oxidase subunit 6b [K02267]
* 132276029: plastocyanin [K02638]
* 132304582: photosystem I subunit III [K02694]
* 132313685: photosystem I subunit X [K02698]
* 132284296: V-type proton ATPase subunit c''1 [K03661]
* 132287023: NADH dehydrogenase (ubiquinone) Fe-S protein 4 [K03937]
* 132277814: NADH dehydrogenase (ubiquinone) 1 alpha subcomplex subunit 2 [K03946]
* 132312678: NADH dehydrogenase (ubiquinone) 1 alpha subcomplex subunit 5 [K03949]
* 132275224: NADH dehydrogenase [ubiquinone] 1 alpha subcomplex subunit 8-B-like [K03952]
* 132279054: NADH dehydrogenase [ubiquinone] 1 alpha subcomplex subunit 8-B-like isoform X1 [K03952]
* 132306696: NADH dehydrogenase (ubiquinone) 1 alpha subcomplex subunit 9 [K03953]
* 132283949: NADH dehydrogenase (ubiquinone) 1 beta subcomplex subunit 10 [K03966]
* 132308678: light-harvesting complex I chlorophyll a/b binding protein 3 [K08909]
* 132307739: light-harvesting complex II chlorophyll a/b binding protein 3 [K08914]
* 132273958: light-harvesting complex II chlorophyll a/b binding protein 5 [K08916]
* 132312864: NADH dehydrogenase (ubiquinone) 1 alpha subcomplex subunit 12 [K11352]
* 132274914: NADH dehydrogenase (ubiquinone) 1 alpha subcomplex subunit 13 [K11353]
* 132278545: light-harvesting complex II chlorophyll a/b binding protein 7 [K14172]
* 132274557: L-glutamine---4-(methylsulfanyl)-2-oxobutanoate aminotransferase [K23977; EC 2.6.1.117]
* 132294494: membrane-bound O-acyltransferase GUP1_2 [K25162]

## Modules complete in this genome
* Serine biosynthesis, glycerate-3P => serine (M00020)
* De novo purine biosynthesis, PRPP + glutamine => IMP (M00048)
* Adenine ribonucleotide biosynthesis, IMP => ADP,ATP (M00049)
* Monolignol biosynthesis, phenylalanine/tyrosine => monolignol (M00039)
* Glyoxylate cycle (M00012)
* Gluconeogenesis, oxaloacetate => fructose-6P (M00003)
* Sphingosine biosynthesis (M00099)
* Sphingosine degradation (M00100)
* C4-dicarboxylic acid cycle, NAD - malic enzyme type (M00171)
* C4-dicarboxylic acid cycle, NADP - malic enzyme type (M00172)
* Isoleucine biosynthesis, threonine => 2-oxobutanoate => isoleucine (M00570)
* beta-Oxidation (M00087)
* Phosphatidylethanolamine (PE) biosynthesis, ethanolamine => PE (M00092)
* Arginine biosynthesis, ornithine => arginine (M00844)
* Lipoic acid biosynthesis, eukaryotes, octanoyl-ACP => dihydrolipoyl-H (M00882)
* UDP-L-Ara biosynthesis, L-Ala => UDP-L-Ala (M00998)
* UDP-Xyl/L-Ara biosynthesis, UDP-Glc => UDP-Xyl => UDP-L-Ala (M00997)
* Lutein biosynthesis, plants, lycopene => lutein (M01040)
* UDP-GlcNAc biosynthesis, GlcNAc => UDP-GlcNAc (M01003)
* GDP-Man biosynthesis, Man => GDP-Man (M01015)
* Zeaxanthin biosynthesis, lycopene => beta-carotene => zeaxanthin (M01045)
* GDP-L-Fuc biosynthesis, L-Fuc => GDP-L-Fuc (M01001)
